Nostoc-punctiforme (paromita98/RECONSTRUCTION-OF-GENOME-SCALE-METABOLIC-MODEL): dZTP biosynthesis
Organism: Nostoc punctiforme
31 reactions and 2 genes.

- H2O + NAD → 2 H+ + AMP + Nicotinamide ribonucleotide in the cytosol. NAD+ phosphohydrolase (EC 3.6.1.9, 3.6.1.19), no gene assigned. KEGG R00103; MetaNetX MNXR101861.
- ATP + 2'-Deoxy-5-hydroxymethylcytidine-5'-diphosphate ⇌ ADP + 2'-Deoxy-5-hydroxymethylcytidine-5'-triphosphate in the cytosol. ATP:2'-deoxy-5-hydroxymethylcytidine-5'-diphosphate phosphotransferase (EC 2.7.4.6), no gene assigned. KEGG R00139; MetaNetX MNXR106405.
- ATP + UDP ⇌ ADP + UTP in the cytosol. ATP:UDP phosphotransferase (EC 2.7.4.6), no gene assigned. KEGG R00156; MetaNetX MNXR101935.
- H2O + UTP → PPi + 2 H+ + UMP in the cytosol. Uridine triphosphate pyrophosphohydrolase (EC 3.6.1.9, 3.6.1.19), no gene assigned. KEGG R00662; MetaNetX MNXR102055.
- H2O + FAD → 2 H+ + AMP + FMN in the cytosol. FAD nucleotidohydrolase (EC 3.6.1.9, 3.6.1.19), no gene assigned. KEGG R00160; MetaNetX MNXR99209.
- H2O + UDP-glucose → 2 H+ + UMP + Glucose-1-phosphate in the cytosol. UDP-glucose glucophosphohydrolase (EC 3.6.1.9, 3.6.1.19), no gene assigned. MetaNetX MNXR105070.
- ATP + GDP ⇌ ADP + GTP in the cytosol. ATP:GDP phosphotransferase (EC 2.7.4.6), no gene assigned. KEGG R00330; MetaNetX MNXR96119.
- ATP + NDP ⇌ ADP + NTP in the cytosol. ATP:nucleoside-diphosphate phosphotransferase (EC 2.7.4.6), no gene assigned. KEGG R00331; MetaNetX MNXR106478.
- H2O + GTP → PPi + 2 H+ + GMP in the cytosol. GTP diphosphohydrolase (diphosphate-forming) (EC 3.6.1.9, 3.6.1.19), no gene assigned. KEGG R00426; MetaNetX MNXR102052.
- H+ + ATP + GMP ⇌ ADP + GDP in the cytosol. ATP:GMP phosphotransferase (EC 2.7.4.8), encoded by NC_010628_1_4877303_4876758. KEGG R00332; MetaNetX MNXR100144.
- H2O + 3-phosphoadenylylsulfate → 2 H+ + Adenosine 3-5-bisphosphate + Sulfate in the cytosol. 3'-phosphoadenylyl-sulfate sulfohydrolase (EC 3.6.1.9, 3.6.1.19), no gene assigned. KEGG R00507; MetaNetX MNXR102378.
- ATP + CDP ⇌ ADP + CTP in the cytosol. ATP:CDP phosphotransferase (EC 2.7.4.6), no gene assigned. KEGG R00570; MetaNetX MNXR101936.
- ATP + IDP ⇌ ADP + ITP in the cytosol. ATP:IDP phosphotransferase (EC 2.7.4.6), no gene assigned. KEGG R00722; MetaNetX MNXR101941.
- H2O + ITP → PPi + 2 H+ + IMP in the cytosol. Inosine 5'-triphosphate pyrophosphohydrolase (EC 3.6.1.9, 3.6.1.19), no gene assigned. KEGG R00720; MetaNetX MNXR102056.
- Adenylosuccinate ⇌ AMP + Fumarate in the cytosol. N6-(1,2-dicarboxyethyl)AMP AMP-lyase (fumarate-forming) (EC 4.3.2.2), encoded by NC_010628_1_3137014_3135722. KEGG R01083; MetaNetX MNXR95493.
- SAICAR ⇌ H+ + Fumarate + AICAR in the cytosol. 1-(5'-Phosphoribosyl)-5-amino-4-(N-succinocarboxamide)-imidazole AMP-lyase (EC 4.3.2.2), encoded by NC_010628_1_3137014_3135722. MetaNetX MNXR95494.
- ATP + dADP ⇌ ADP + dATP in the cytosol. ATP:dADP phosphotransferase (EC 2.7.4.6), no gene assigned. KEGG R01137; MetaNetX MNXR101940.
- ATP + dTDP ⇌ ADP + TTP in the cytosol. ATP:dTDP phosphotransferase (EC 2.7.4.6), no gene assigned. KEGG R02093; MetaNetX MNXR101937.
- ATP + dCDP ⇌ ADP + dCTP in the cytosol. ATP:dCDP phosphotransferase (EC 2.7.4.6), no gene assigned. KEGG R02326; MetaNetX MNXR101939.
- ATP + dUDP ⇌ ADP + dUTP in the cytosol. ATP:dUDP phosphotransferase (EC 2.7.4.6), no gene assigned. KEGG R02331; MetaNetX MNXR101938.
- H2O + dUTP → PPi + 2 H+ + dUMP in the cytosol. dUTP nucleotidohydrolase (EC 3.6.1.9, 3.6.1.19), no gene assigned. KEGG R02100; MetaNetX MNXR97822.
- H2O + XTP → PPi + 2 H+ + XMP in the cytosol. XTP pyrophosphohydrolase (EC 3.6.1.9, 3.6.1.19), no gene assigned. KEGG R02720; MetaNetX MNXR102051.
- H2O + Deamido-NAD → 2 H+ + AMP + Nicotinate ribonucleotide in the cytosol. Deamino-NAD+ nucleotidohydrolase (EC 3.6.1.9, 3.6.1.19), no gene assigned. KEGG R03004; MetaNetX MNXR97624.
- H2O + Dephospho-CoA → 2 H+ + AMP + Phosphopantetheine in the cytosol. Dephospho-CoA nucleotidohydrolase (EC 3.6.1.9, 3.6.1.19), no gene assigned. KEGG R03036; MetaNetX MNXR97763.
- ATP + dIDP ⇌ ADP + dITP in the cytosol. ATP:dIDP phosphotransferase (EC 2.7.4.6), no gene assigned. KEGG R03530; MetaNetX MNXR101934.
- H2O + dITP → PPi + 2 H+ + dIMP in the cytosol. 2'-Deoxyinosine-5'-triphosphate pyrophosphohydrolase (EC 3.6.1.9, 3.6.1.19), no gene assigned. KEGG R03531; MetaNetX MNXR102050.
- H2O + Dinucleotide → 2 Mononucleotide in the cytosol. Dinucleotide nucleotidohydrolase (EC 3.6.1.9, 3.6.1.19), no gene assigned. KEGG R00056; MetaNetX MNXR106363.
- H2O + 6-Thioinosine-5'-triphosphate → PPi + H+ + 6-Thioinosine 5'-monophosphate in the cytosol. inosine triphosphate pyrophosphatase (EC 3.6.1.9, 3.6.1.19), no gene assigned. KEGG R08243; MetaNetX MNXR111800.
- H2O + dGTP → PPi + 2 H+ + dGMP in the cytosol. 2'-Deoxyguanosine 5'-triphosphate diphosphohydrolase (EC 3.6.1.9, 3.6.1.19), no gene assigned. KEGG R01855; MetaNetX MNXR102049.
- H+ + ATP + dGMP ⇌ ADP + dGDP in the cytosol. ATP:(d)GMP phosphotransferase (EC 2.7.4.8), encoded by NC_010628_1_4877303_4876758. KEGG R02090; MetaNetX MNXR97320.
- ATP + dGDP ⇌ ADP + dGTP in the cytosol. ATP:dGDP phosphotransferase (EC 2.7.4.6), no gene assigned. KEGG R01857; MetaNetX MNXR96118.

Genes: NC_010628_1_4877303_4876758, NC_010628_1_3137014_3135722